Cardiolipin Biosynthesis CL(18:4(6Z,9Z,12Z,15Z)/16:1(9Z)/18:2(9Z,12Z)/18:2(9Z,12Z)) (SMP0297407)

Organism: Mus musculus
Category: Metabolite Pathway / Metabolic

Description
Cardiolipin (CL) is an important component of the inner mitochondrial membrane where it constitutes about 20% of the total lipid composition. It is essential for the optimal function of numerous enzymes that are involved in mitochondrial energy metabolism (Wikipedia). Cardiolipin biosynthesis occurs mainly in the mitochondria, but there also exists an alternative synthesis route for CDP-diacylglycerol that takes place in the endoplasmic reticulum. This second route may supplement this pathway. All membrane-localized enzymes are coloured dark green in the image. First, dihydroxyacetone phosphate (or glycerone phosphate) from glycolysis is used by the cytosolic enzyme glycerol-3-phosphate dehydrogenase [NAD(+)] to synthesize sn-glycerol 3-phosphate. Second, the mitochondrial outer membrane enzyme glycerol-3-phosphate acyltransferase esterifies an acyl-group to the sn-1 position of sn-glycerol 3-phosphate to form 1-acyl-sn-glycerol 3-phosphate (lysophosphatidic acid or LPA). Third, the enzyme 1-acyl-sn-glycerol-3-phosphate acyltransferase converts LPA into phosphatidic acid (PA or 1,2-diacyl-sn-glycerol 3-phosphate) by esterifying an acyl-group to the sn-2 position of the glycerol backbone. PA is then transferred to the inner mitochondrial membrane to continue cardiolipin synthesis. Fourth, magnesium-dependent phosphatidate cytidylyltransferase catalyzes the conversion of PA into CDP-diacylglycerol. Fifth, CDP-diacylglycerol--glycerol-3-phosphate 3-phosphatidyltransferase synthesizes phosphatidylglycerophosphate (PGP). Sixth, phosphatidylglycerophosphatase and protein-tyrosine phosphatase dephosphorylates PGP to form phosphatidylglycerol (PG). Last, cardiolipin synthase catalyzes the synthesis of cardiolipin by transferring a phosphatidyl group from a second CDP-diacylglycerol to PG. It requires a divalent metal cation cofactor.

Proteins
Glycerol-3-phosphate dehydrogenase [NAD(+)], cytoplasmic (Gpd1, P13707); Glycerol-3-phosphate dehydrogenase [NAD(+)], cytoplasmic (Gpd1, Q5DTS5); 1-Acyl-sn-glycerol-3-phosphate acyltransferase epsilon (Agpat5, Q9D1E8); 1-acyl-sn-glycerol-3-phosphate acyltransferase epsilon (Agpat5, Q8CGN6); Phosphatidate cytidylyltransferase 2 (Cds2, Q99L43); Phosphatidate cytidylyltransferase 2 (Cds2, Q6NSU1); CDP-diacylglycerol--glycerol-3-phosphate 3-phosphatidyltransferase, mitochondrial (Pgs1, Q8BHF7); CDP-diacylglycerol--glycerol-3-phosphate 3-phosphatidyltransferase, mitochondrial (Pgs1, Q8R4R7); Phosphatidylglycerophosphatase and protein-tyrosine phosphatase 1 (Ptpmt1, Q66GT5); Phosphatidylglycerophosphatase and protein-tyrosine phosphatase 1 (Ptpmt1, Q9D622); Glycerol-3-phosphate acyltransferase; Cardiolipin synthase

Genes in the diagram
Gpam, Crls1

Metabolites
CDP-DG(18:2(9Z,12Z)/18:2(9Z,12Z)); Coenzyme A; Cytidine monophosphate; Cytidine triphosphate; Dihydroxyacetone phosphate; Glycerol 3-phosphate; Hydrogen Ion; LysoPA(18:4(6Z,9Z,12Z,15Z)/0:0); NAD; NADH; PA(18:4(6Z,9Z,12Z,15Z)/16:1(9Z)); Palmitoleyl-CoA; PG(16:0/16:0); Phosphate; Pyrophosphate; Stearidonoyl-CoA; Water

Reactions among these elements
1. Dihydroxyacetone phosphate + NADH => Glycerol 3-phosphate + NAD; enzyme: Glycerol-3-phosphate dehydrogenase [NAD(+)], cytoplasmic (Gpd1)
2. Stearidonoyl-CoA + Glycerol 3-phosphate => Coenzyme A + LysoPA(18:4(6Z,9Z,12Z,15Z)/0:0); enzyme: Glycerol-3-phosphate acyltransferase (Gpam)

References
PMID 3027100, PMID 3755721, PMID 3015943, PMID 1721057, PMID 16682971, PMID 16141072